# Cardiolipin Biosynthesis CL(20:5(5Z,8Z,11Z,14Z,17Z)/18:1(9Z)/20:4(5Z,8Z,11Z,14Z)/18:1(9Z)) (SMP0241168)

Organism: Homo sapiens
Category: Metabolite Pathway / Metabolic

## Reactions among these elements
1. Dihydroxyacetone phosphate + NADH => Glycerol 3-phosphate + NAD; catalysed by Glycerol-3-phosphate dehydrogenase [NAD(+)], cytoplasmic (GPD1)
2. Eicosapentaenoyl-CoA + Glycerol 3-phosphate => Coenzyme A + LysoPA(20:5(5Z,8Z,11Z,14Z,17Z)/0:0); catalysed by Glycerol-3-phosphate acyltransferase (GPAM)

## Proteins
Glycerol-3-phosphate dehydrogenase [NAD(+)], cytoplasmic (GPD1, P21695); 1-Acyl-sn-glycerol-3-phosphate acyltransferase epsilon (AGPAT5, Q9NUQ2); Phosphatidate cytidylyltransferase 2 (CDS2, O95674); CDP-diacylglycerol--glycerol-3-phosphate 3-phosphatidyltransferase, mitochondrial (PGS1, Q32NB8); Phosphatidylglycerophosphatase and protein-tyrosine phosphatase 1 (PTPMT1, Q8WUK0); Cardiolipin synthase (CRLS1, Q9UJA2); Glycerol-3-phosphate acyltransferase

## Genes in the diagram
GPAM

## Metabolites
CDP-DG(20:4(5Z,8Z,11Z,14Z)/18:1(9Z)); Coenzyme A; Cytidine monophosphate; Cytidine triphosphate; Dihydroxyacetone phosphate; Eicosapentaenoyl-CoA; Glycerol 3-phosphate; Hydrogen Ion; LysoPA(20:5(5Z,8Z,11Z,14Z,17Z)/0:0); NAD; NADH; Oleoyl-CoA; PA(20:5(5Z,8Z,11Z,14Z,17Z)/18:1(9Z)); PG(16:0/16:0); Phosphate; Pyrophosphate; Water

## Description
Cardiolipin (CL) is an important component of the inner mitochondrial membrane where it constitutes about 20% of the total lipid composition. It is essential for the optimal function of numerous enzymes that are involved in mitochondrial energy metabolism (Wikipedia). Cardiolipin biosynthesis occurs mainly in the mitochondria, but there also exists an alternative synthesis route for CDP-diacylglycerol that takes place in the endoplasmic reticulum. This second route may supplement this pathway. All membrane-localized enzymes are coloured dark green in the image. First, dihydroxyacetone phosphate (or glycerone phosphate) from glycolysis is used by the cytosolic enzyme glycerol-3-phosphate dehydrogenase [NAD(+)] to synthesize sn-glycerol 3-phosphate. Second, the mitochondrial outer membrane enzyme glycerol-3-phosphate acyltransferase esterifies an acyl-group to the sn-1 position of sn-glycerol 3-phosphate to form 1-acyl-sn-glycerol 3-phosphate (lysophosphatidic acid or LPA). Third, the enzyme 1-acyl-sn-glycerol-3-phosphate acyltransferase converts LPA into phosphatidic acid (PA or 1,2-diacyl-sn-glycerol 3-phosphate) by esterifying an acyl-group to the sn-2 position of the glycerol backbone. PA is then transferred to the inner mitochondrial membrane to continue cardiolipin synthesis. Fourth, magnesium-dependent phosphatidate cytidylyltransferase catalyzes the conversion of PA into CDP-diacylglycerol. Fifth, CDP-diacylglycerol--glycerol-3-phosphate 3-phosphatidyltransferase synthesizes phosphatidylglycerophosphate (PGP). Sixth, phosphatidylglycerophosphatase and protein-tyrosine phosphatase dephosphorylates PGP to form phosphatidylglycerol (PG). Last, cardiolipin synthase catalyzes the synthesis of cardiolipin by transferring a phosphatidyl group from a second CDP-diacylglycerol to PG. It requires a divalent metal cation cofactor.

## References
PMID 16678169, PMID 21173190, PMID 22409430, PMID 16460752, PMID 24549054, PMID 7772607, PMID 14702039, PMID 17974005